Generic genome-scale metabolic model of Homo sapiens (saracardoso/Metabolic_Models): Vitamin D metabolism
Organism: Homo sapiens
28 reactions and 10 genes.

- H+ + NADPH + O2 + vitamin D3 -> calcidiol + H2O + NADP+ in the mitochondria. HMR_2117 (EC 1.14.13.-), encoded by CYP2E1 or CYP27A1. PMID 7937829.
- 23s,25-dihydroxyvitamin D3 + H2O + NADP+ <-> calcidiol + H+ + NADPH + O2 in the mitochondria. HMR_2130 (EC 1.14.13.-), encoded by COQ6 or CYP2E1 or CYP4V2. PMID 11012668.
- calcidiol + H+ + NADPH + O2 -> (24R)-24,25-dihydroxycalciol + H2O + NADP+ in the mitochondria. HMR_2138 (EC 1.14.13.126), encoded by CYP24A1. PMID 12466393, 12485911.
- (24R)-24,25-dihydroxycalciol + H+ + NADH + O2 -> calcitetrol + H2O + NAD+ in the mitochondria. HMR_2140 (EC 1.14.13.126), encoded by CYP24A1.
- calcitetrol + H+ + NADPH + O2 -> 24-oxo-1alpha,25-dihydroxyvitamin D3 + 2 H2O + NADP+ in the mitochondria. HMR_2143 (EC 1.14.13.-), encoded by COQ6 or CYP2E1 or CYP4V2.
- 24-oxo-1alpha,25-dihydroxyvitamin D3 + H+ + NADPH + O2 -> 24-oxo-1alpha,23,25-trihydroxyvitamin D3 + H2O + NADP+ in the mitochondria. HMR_2145 (EC 1.14.13.-), encoded by COQ6 or CYP2E1 or CYP4V2. PMID 11012668.
- (24R)-24,25-dihydroxycalciol + H+ + NADPH + O2 -> calcitetrol + H2O + NADP+ in the mitochondria. HMR_8006, no gene assigned.
- (24R)-24,25-dihydroxycalciol + H+ + NADH + O2 -> 23S,25,26-trihydroxyvitamin D3 + H2O + NAD+ in the mitochondria. RE1309 (EC 3.4.24.16), encoded by CYP24A1. PMID 11012668.
- 23S,25,26-trihydroxyvitamin D3 + O2 -> 25-hydroxyvitamin D3-26,23-lactol + H2O2 in the mitochondria. HMR_2134 (EC 1.14.13.-), encoded by COQ6 or CYP2E1 or CYP4V2. PMID 11012668.
- 25-hydroxyvitamin D3-26,23-lactol + O2 -> 25-hydroxyvitamin D3-26,23-lactone + H2O2 in the mitochondria. HMR_2136 (EC 1.14.13.-), encoded by COQ6 or CYP2E1 or CYP4V2. PMID 11012668.
- calcidiol + H+ + NADPH + O2 -> calcitriol + H2O + NADP+ in the mitochondria. HMR_8008, encoded by LRP2 and CUBN and CYP27B1 and GC.
- 23s,25-dihydroxyvitamin D3 + H+ + NADH + O2 -> 23S,25,26-trihydroxyvitamin D3 + H2O + NAD+ in the mitochondria. HMR_2132 (EC 1.14.13.-), encoded by COQ6 or CYP2E1 or CYP4V2. PMID 11012668.
- H+ + NADPH + O2 + vitamin D2 -> 25-hydroxyvitamin D2 + H2O + NADP+ in the mitochondria. HMR_7996 (EC 1.14.13.15), encoded by CYP27A1.
- 25-hydroxyvitamin D2 + H+ + NADPH + O2 -> 24R,25-dihyoxyvitamin D2 + H2O + NADP+ in the mitochondria. HMR_7999 (EC 1.14.13.126), encoded by CYP24A1.
- 25-hydroxyvitamin D2 + H+ + NADPH + O2 -> 1-alpha,25-dihydroxyvitamin D2 + H2O + NADP+ in the mitochondria. HMR_8004, encoded by LRP2 and CUBN and CYP27B1 and GC.
- previtamin D3 <-> provitamin D3 in the cytosol. HMR_8011, no gene assigned.
- provitamin D3 -> vitamin D3 in the cytosol. HMR 2114, no gene assigned.
- H+ + NADPH + O2 + vitamin D3 -> calcidiol + H2O + NADP+ in the cytosol. HMR_2115 (EC 1.14.13.159), encoded by CYP2R1. PMID 15465040, 7937829.
- calcidiol + H+ + NADPH + O2 -> calcitriol + H2O + NADP+ in the cytosol. HMR_2118 (EC 1.14.13.13), encoded by LRP2 and CUBN and CYP27B1 and GC. PMID 11856765, 12855575.
- calcidiol + H+ + NADPH + O2 -> 23s,25-dihydroxyvitamin D3 + H2O + NADP+ in the cytosol. HMR_2129 (EC 1.14.13.-), encoded by COQ6 or CYP2E1 or CYP4V2. PMID 11012668.
- 23s,25-dihydroxyvitamin D3 + H+ + NADH + O2 -> 23S,25,26-trihydroxyvitamin D3 + H2O + NAD+ in the cytosol. HMR_2131 (EC 1.14.13.-), encoded by COQ6 or CYP2E1 or CYP4V2. PMID 11012668.
- 23S,25,26-trihydroxyvitamin D3 + O2 -> 25-hydroxyvitamin D3-26,23-lactol + H2O2 in the cytosol. HMR_2133 (EC 1.14.13.-), encoded by COQ6 or CYP2E1 or CYP4V2. PMID 11012668.
- 25-hydroxyvitamin D3-26,23-lactol + O2 -> 25-hydroxyvitamin D3-26,23-lactone + H2O2 in the cytosol. HMR_2135 (EC 1.14.13.-), encoded by COQ6 or CYP2E1 or CYP4V2. PMID 11012668.
- calcidiol + H+ + NADPH + O2 -> (24R)-24,25-dihydroxycalciol + H2O + NADP+ in the cytosol. HMR_2137 (EC 1.14.13.126), encoded by CYP24A1. PMID 12466393, 12485911.
- (24R)-24,25-dihydroxycalciol + H+ + NADH + O2 -> calcitetrol + H2O + NAD+ in the cytosol. HMR_2139 (EC 1.14.13.126), encoded by CYP24A1.
- calcitetrol + H+ + NADPH + O2 -> 24-oxo-1alpha,25-dihydroxyvitamin D3 + 2 H2O + NADP+ in the cytosol. HMR_2142 (EC 1.14.13.-), encoded by COQ6 or CYP2E1 or CYP4V2.
- 24-oxo-1alpha,25-dihydroxyvitamin D3 + H+ + NADPH + O2 -> 24-oxo-1alpha,23,25-trihydroxyvitamin D3 + H2O + NADP+ in the cytosol. HMR_2144 (EC 1.14.13.-), encoded by COQ6 or CYP2E1 or CYP4V2. PMID 11012668.
- previtamin D3 <-> vitamin D3 in the cytosol. HMR_8014, no gene assigned.